tRNA charging in an organism or community that the file does not name
Subsystem of Generated by homology with MetaCyc database (JunGeng/Microbiota-D3), a genome-scale metabolic model of an organism or community that the file does not name. It holds 17 reactions and 17 genes.

1. lysinemdashtRNA ligase (LYSINE--TRNA-LIGASE-RXN), EC 6.1.1.6
   ATP + L-lysine + LYS-tRNAs -> AMP + Charged-LYS-tRNAs + diphosphate  (system)
   Genes: WP_044998184.1

2. valinemdashtRNA ligase (VALINE--TRNA-LIGASE-RXN), EC 6.1.1.9
   ATP + L-valine + VAL-tRNAs -> AMP + Charged-VAL-tRNAs + diphosphate  (system)
   Genes: WP_004846750.1

3. threoninemdashtRNA ligase (THREONINE--TRNA-LIGASE-RXN), EC 6.1.1.3
   ATP + L-threonine + THR-tRNAs -> AMP + Charged-THR-tRNAs + diphosphate  (system)
   Genes: WP_004846467.1

4. glutamatemdashtRNA ligase;glutamyl-tRNAGlu synthetase (GLURS-RXN), EC 6.1.1.17
   ATP + L-glutamate + GLT-tRNAs -> AMP + Charged-GLT-tRNAs + diphosphate  (system)
   Genes: WP_004846444.1

5. asparaginemdashtRNA ligase;asparaginyl-tRNA synthetase (ASPARAGINE--TRNA-LIGASE-RXN), EC 6.1.1.22
   L-asparagine + ASN-tRNAs + ATP -> AMP + Charged-ASN-tRNAs + diphosphate  (system)
   Genes: WP_004846036.1

6. methioninemdashtRNA ligase (METHIONINE--TRNA-LIGASE-RXN), EC 6.1.1.10
   ATP + ALA-tRNAs + L-methionine -> AMP + Charged-MET-tRNAs + diphosphate  (system)
   Genes: WP_004847890.1

7. isoleucinemdashtRNA ligase (ISOLEUCINE--TRNA-LIGASE-RXN), EC 6.1.1.5
   ATP + L-isoleucine + ILE-tRNAs -> AMP + Charged-ILE-tRNAs + diphosphate  (system)
   Genes: WP_004847257.1

8. tryptophanmdashtRNA ligase (TRYPTOPHAN--TRNA-LIGASE-RXN), EC 6.1.1.2
   ATP + L-tryptophan + TRP-tRNAs -> AMP + Charged-TRP-tRNAs + diphosphate  (system)
   Genes: WP_009319945.1

9. glutaminyl-tRNA synthetase;glutaminemdashtRNA ligase (GLUTAMINE--TRNA-LIGASE-RXN), EC 6.1.1.18
   ATP + L-glutamine + GLN-tRNAs -> AMP + Charged-GLN-tRNAs + diphosphate  (system)
   Genes: WP_044997943.1

10. methioninemdashtRNA ligase (RXN-16165), EC 6.1.1.10
   ATP + ALA-tRNAs + L-methionine -> AMP + L-methionyl-tRNA(fMet) + diphosphate  (system)
   Genes: WP_004847890.1

11. alaninemdashtRNA ligase (ALANINE--TRNA-LIGASE-RXN), EC 6.1.1.7
   ALA-tRNAs + ATP + L-alanine -> AMP + Charged-ALA-tRNAs + diphosphate  (system)
   Genes: WP_004844946.1

12. phenylalaninemdashtRNA ligase (PHENYLALANINE--TRNA-LIGASE-RXN), EC 6.1.1.20
   ATP + L-phenylalanine + PHE-tRNAs -> AMP + Charged-PHE-tRNAs + diphosphate  (system)
   Genes: WP_004848289.1 or WP_004848291.1

13. leucinemdashtRNA ligase (LEUCINE--TRNA-LIGASE-RXN), EC 6.1.1.4
   ATP + L-leucine + LEU-tRNAs -> AMP + Charged-LEU-tRNAs + diphosphate  (system)
   Genes: WP_009320973.1

14. tyrosinemdashtRNA ligase (TYROSINE--TRNA-LIGASE-RXN), EC 6.1.1.1
   ATP + L-tyrosine + TYR-tRNAs -> AMP + Charged-TYR-tRNAs + diphosphate  (system)
   Genes: WP_004847531.1

15. L-serine:tRNASer ligase (AMP-forming);seryl-tRNAser synthetase (SERINE--TRNA-LIGASE-RXN), EC 6.1.1.11
   ATP + L-serine + SER-tRNAs -> AMP + Charged-SER-tRNAs + diphosphate  (system)
   Genes: WP_004847668.1

16. cysteinemdashtRNA ligase (CYSTEINE--TRNA-LIGASE-RXN), EC 6.1.1.16
   ATP + L-cysteine + CYS-tRNAs -> AMP + Charged-CYS-tRNAs + diphosphate  (system)
   Genes: WP_009319818.1

17. argininemdashtRNA ligase (ARGININE--TRNA-LIGASE-RXN), EC 6.1.1.19
   L-arginine + ARG-tRNAs + ATP -> AMP + Charged-ARG-tRNAs + diphosphate  (system)
   Genes: WP_009242308.1